Fatty acid synthesis in Staphylococcus pasteuri SP1
Subsystem of AGORA2 Staphylococcus pasteuri SP1, a genome-scale metabolic model of Staphylococcus pasteuri SP1, version 2.01. It holds 123 reactions and 12 genes.

1. 3-oxoacyl-[acyl-carrier-protein] synthase (n-C12:1) (3OAS121), EC 2.3.1.41
   cis-dec-3-enoyl-[acyl-carrier protein] (n-C10:1) + H+ + Malonyl-[acyl-carrier protein] → 3-oxo-cis-dodec-5-enoyl-[acyl-carrier protein] + acyl carrier protein + CO2  (cytosol)

2. 3-oxoacyl-[acyl-carrier-protein] synthase (n-C16:1) (3OAS161), EC 2.3.1.41
   H+ + Malonyl-[acyl-carrier protein] + cis-tetradec-7-enoyl-[acyl-carrier protein] (n-C14:1) → 3-oxo-cis-palm-9-eoyl-[acyl-carrier protein] + acyl carrier protein + CO2  (cytosol)

3. 3-oxoacyl-[acyl-carrier-protein] synthase (n-C18:1) (3OAS181), EC 2.3.1.41
   H+ + cis-hexadec-9-enoyl-[acyl-carrier protein] (n-C16:1) + Malonyl-[acyl-carrier protein] → 3-oxo-cis-vacc-11-enoyl-[acyl-carrier protein] + acyl carrier protein + CO2  (cytosol)

4. 2-methylpropionyl-ACPmalonyl-[acyl-carrier-protein] C-acyltransferase (decarboxylating) (3OAS2M3), EC 2.3.1.41
   2-methylpropionyl-ACP,isobutyryl-ACP + H+ + Malonyl-[acyl-carrier protein] → 4-methyl-3-oxo-pentanoyl-ACP + acyl carrier protein + CO2  (cytosol)
   Genes: g.208650.CDS.2410 and g.208650.CDS.1941
   MetaNetX MNXR47568

5. 4-methyl-3-oxo-pentanoyl-ACPNADP+ oxidoreductase (3OAR4M5), EC 1.1.1.100
   4-methyl-3-oxo-pentanoyl-ACP + H+ + NADPH ⇌ 4-methyl-3-hydroxy-pentanoyl-ACP + NADP+  (cytosol)
   Genes: g.208650.CDS.1668 or g.208650.CDS.731 or g.208650.CDS.2316 or g.208650.CDS.1896 or g.208650.CDS.2402
   MetaNetX MNXR27684

6. 4-methyl-3-hydroxy-pentanoyl-ACP hydro-lyase (3HAD4M5), EC 4.2.1.59
   4-methyl-3-hydroxy-pentanoyl-ACP → 4-methyl-trans-pent-2-enoyl-ACP + H2O  (cytosol)
   Genes: g.208650.CDS.802
   MetaNetX MNXR27685

7. 4-methyl-trans-pent-2-enoyl-ACPNAD+ oxidoreductase (A-specific) (EAR4M5x), EC 1.3.1.9
   4-methyl-trans-pent-2-enoyl-ACP + H+ + NADH → 4-methyl-pentanoyl-ACP + NAD+  (cytosol)
   Genes: g.208650.CDS.2064
   MetaNetX MNXR27719

8. 4-methyl-pentanoyl-ACPmalonyl-[acyl-carrier-protein] C-acyltransferase (decarboxylating) (3OAS4M5), EC 2.3.1.41
   4-methyl-pentanoyl-ACP + H+ + Malonyl-[acyl-carrier protein] → 6-methyl-3-oxo-heptanoyl-ACP + acyl carrier protein + CO2  (cytosol)
   Genes: g.208650.CDS.1941 and g.208650.CDS.2410
   MetaNetX MNXR47569

9. 6-methyl-3-oxo-heptanoyl-ACPNADP+ oxidoreductase (3OAR6M7), EC 1.1.1.100
   6-methyl-3-oxo-heptanoyl-ACP + H+ + NADPH ⇌ 6-methyl-3-hydroxy-heptanoyl-ACP + NADP+  (cytosol)
   Genes: g.208650.CDS.2402 or g.208650.CDS.2316 or g.208650.CDS.1896 or g.208650.CDS.1668 or g.208650.CDS.731
   MetaNetX MNXR27688

10. 6-methyl-3-hydroxy-heptanoyl-ACP hydro-lyase (3HAD6M7), EC 4.2.1.59
   6-methyl-3-hydroxy-heptanoyl-ACP → 6-methyl-trans-hept-2-enoyl-ACP + H2O  (cytosol)
   Genes: g.208650.CDS.802
   MetaNetX MNXR27689

11. 6-methyl-trans-hept-2-enoyl-ACPNAD+ oxidoreductase (A-specific) (EAR6M7x), EC 1.3.1.9
   6-methyl-trans-hept-2-enoyl-ACP + H+ + NADH → 6-methyl-heptanoyl-ACP + NAD+  (cytosol)
   Genes: g.208650.CDS.2064
   MetaNetX MNXR27720

12. 6-methyl-heptanoyl-ACPmalonyl-[acyl-carrier-protein] C-acyltransferase (decarboxylating) (3OAS6M7), EC 2.3.1.41
   6-methyl-heptanoyl-ACP + H+ + Malonyl-[acyl-carrier protein] → 8-methyl-3-oxo-nonanoyl-ACP + acyl carrier protein + CO2  (cytosol)
   Genes: g.208650.CDS.1941 and g.208650.CDS.2410
   MetaNetX MNXR47570

13. 8-methyl-3-oxo-nonanoyl-ACPNADP+ oxidoreductase (3OAR8M9), EC 1.1.1.100
   8-methyl-3-oxo-nonanoyl-ACP + H+ + NADPH ⇌ 8-methyl-3-hydroxy-nonanoyl-ACP + NADP+  (cytosol)
   Genes: g.208650.CDS.731 or g.208650.CDS.1668 or g.208650.CDS.1896 or g.208650.CDS.2316 or g.208650.CDS.2402
   MetaNetX MNXR27692

14. 8-methyl-3-hydroxy-nonanoyl-ACP hydro-lyase (3HAD8M9), EC 4.2.1.59
   8-methyl-3-hydroxy-nonanoyl-ACP → 8-methyl-trans-non-2-enoyl-ACP + H2O  (cytosol)
   Genes: g.208650.CDS.802
   MetaNetX MNXR27693

15. 8-methyl-trans-non-2-enoyl-ACPNAD+ oxidoreductase (A-specific) (EAR8M9x), EC 1.3.1.9
   8-methyl-trans-non-2-enoyl-ACP + H+ + NADH → 8-methyl-nonanoyl-ACP + NAD+  (cytosol)
   Genes: g.208650.CDS.2064
   MetaNetX MNXR27721

16. 8-methyl-nonanoyl-ACPmalonyl-[acyl-carrier-protein] C-acyltransferase (decarboxylating) (3OAS8M9), EC 2.3.1.41
   8-methyl-nonanoyl-ACP + H+ + Malonyl-[acyl-carrier protein] → 10-methyl-3-oxo-undecanoyl-ACP + acyl carrier protein + CO2  (cytosol)
   Genes: g.208650.CDS.2410 and g.208650.CDS.1941
   MetaNetX MNXR47571

17. 10-methyl-3-oxo-undecanoyl-ACPNADP+ oxidoreductase (3OAR10M11), EC 1.1.1.100
   10-methyl-3-oxo-undecanoyl-ACP + H+ + NADPH ⇌ 10-methyl-3-hydroxy-undecanoyl-ACP + NADP+  (cytosol)
   Genes: g.208650.CDS.731 or g.208650.CDS.1668 or g.208650.CDS.1896 or g.208650.CDS.2316 or g.208650.CDS.2402
   MetaNetX MNXR27696

18. 10-methyl-3-hydroxy-undecanoyl-ACP hydro-lyase (3HAD10M11), EC 4.2.1.59
   10-methyl-3-hydroxy-undecanoyl-ACP → 10-methyl-trans-undec-2-enoyl-ACP + H2O  (cytosol)
   Genes: g.208650.CDS.802
   MetaNetX MNXR27697

19. 10-methyl-trans-undec-2-enoyl-ACPNAD+ oxidoreductase (A-specific) (EAR10M11x), EC 1.3.1.9
   10-methyl-trans-undec-2-enoyl-ACP + H+ + NADH → 10-methyl-undecanoyl-ACP + NAD+  (cytosol)
   Genes: g.208650.CDS.2064
   MetaNetX MNXR27722

20. 10-methyl-undecanoyl-ACPmalonyl-[acyl-carrier-protein] C-acyltransferase (decarboxylating) (3OAS10M11), EC 2.3.1.41
   10-methyl-undecanoyl-ACP + H+ + Malonyl-[acyl-carrier protein] → 12-methyl-3-oxo-tridecanoyl-ACP + acyl carrier protein + CO2  (cytosol)
   Genes: g.208650.CDS.2410 and g.208650.CDS.1941
   MetaNetX MNXR47572

21. 12-methyl-3-oxo-tridecanoyl-ACPNADP+ oxidoreductase (3OAR12M13), EC 1.1.1.100
   12-methyl-3-oxo-tridecanoyl-ACP + H+ + NADPH ⇌ 12-methyl-3-hydroxy-tridecanoyl-ACP + NADP+  (cytosol)
   Genes: g.208650.CDS.1668 or g.208650.CDS.731 or g.208650.CDS.2316 or g.208650.CDS.1896 or g.208650.CDS.2402
   MetaNetX MNXR27700

22. 12-methyl-3-hydroxy-tridecanoyl-ACP hydro-lyase (3HAD12M13), EC 4.2.1.59
   12-methyl-3-hydroxy-tridecanoyl-ACP → 12-methyl-trans-tridec-2-enoyl-ACP + H2O  (cytosol)
   Genes: g.208650.CDS.802
   MetaNetX MNXR27701

23. 12-methyl-trans-tridec-2-enoyl-ACPNAD+ oxidoreductase (A-specific) (EAR12M13x), EC 1.3.1.9
   12-methyl-trans-tridec-2-enoyl-ACP + H+ + NADH → 12-methyl-tridecanoyl-ACP + NAD+  (cytosol)
   Genes: g.208650.CDS.2064
   MetaNetX MNXR27723

24. 12-methyl-tridecanoyl-ACPmalonyl-[acyl-carrier-protein] C-acyltransferase (decarboxylating) (3OAS12M13), EC 2.3.1.41
   12-methyl-tridecanoyl-ACP + H+ + Malonyl-[acyl-carrier protein] → 14-methyl-3-oxo-pentadecanoyl-ACP + acyl carrier protein + CO2  (cytosol)
   Genes: g.208650.CDS.2410 and g.208650.CDS.1941
   MetaNetX MNXR47573

25. 14-methyl-3-oxo-pentadecanoyl-ACPNADP+ oxidoreductase (3OAR14M15), EC 1.1.1.100
   14-methyl-3-oxo-pentadecanoyl-ACP + H+ + NADPH ⇌ 14-methyl-3-hydroxy-pentadecanoyl-ACP + NADP+  (cytosol)
   Genes: g.208650.CDS.1896 or g.208650.CDS.2316 or g.208650.CDS.2402 or g.208650.CDS.731 or g.208650.CDS.1668
   MetaNetX MNXR27704

26. 14-methyl-3-hydroxy-pentadecanoyl-ACP hydro-lyase (3HAD14M15), EC 4.2.1.59
   14-methyl-3-hydroxy-pentadecanoyl-ACP → 14-methyl-trans-pentadec-2-enoyl-ACP + H2O  (cytosol)
   Genes: g.208650.CDS.802
   MetaNetX MNXR27705

27. 14-methyl-trans-pentadec-2-enoyl-ACPNAD+ oxidoreductase (A-specific) (EAR14M15x), EC 1.3.1.9
   14-methyl-trans-pentadec-2-enoyl-ACP + H+ + NADH → 14-methyl-pentadecanoyl-ACP + NAD+  (cytosol)
   Genes: g.208650.CDS.2064
   MetaNetX MNXR27724

28. 3-methylbutanoyl-ACPmalonyl-[acyl-carrier-protein] C-acyltransferase (decarboxylating) (3OAS3M4), EC 2.3.1.41
   3-methylbutanoyl-ACP,isovaleryl-ACP + H+ + Malonyl-[acyl-carrier protein] → 5-methyl-3-oxo-hexanoyl-ACP + acyl carrier protein + CO2  (cytosol)
   Genes: g.208650.CDS.2410 and g.208650.CDS.1941
   MetaNetX MNXR47561

29. 5-methyl-3-oxo-hexanoyl-ACPNADP+ oxidoreductase (3OAR5M6), EC 1.1.1.100
   5-methyl-3-oxo-hexanoyl-ACP + H+ + NADPH ⇌ 5-methyl-3-hydroxy-hexanoyl-ACP + NADP+  (cytosol)
   Genes: g.208650.CDS.2402 or g.208650.CDS.2316 or g.208650.CDS.1896 or g.208650.CDS.1668 or g.208650.CDS.731
   MetaNetX MNXR27659

30. 5-methyl-3-hydroxy-hexanoyl-ACP hydro-lyase (3HAD5M6), EC 4.2.1.59
   5-methyl-3-hydroxy-hexanoyl-ACP → 5-methyl-trans-hex-2-enoyl-ACP + H2O  (cytosol)
   Genes: g.208650.CDS.802
   MetaNetX MNXR27660

31. 5-methyl-trans-hex-2-enoyl-ACPNAD+ oxidoreductase (A-specific) (EAR5M6x), EC 1.3.1.9
   5-methyl-trans-hex-2-enoyl-ACP + H+ + NADH → 5-methyl-hexanoyl-ACP + NAD+  (cytosol)
   Genes: g.208650.CDS.2064
   MetaNetX MNXR27713

32. 5-methyl-hexanoyl-ACPmalonyl-[acyl-carrier-protein] C-acyltransferase (decarboxylating) (3OAS5M6), EC 2.3.1.41
   5-methyl-hexanoyl-ACP + H+ + Malonyl-[acyl-carrier protein] → 7-methyl-3-oxo-octanoyl-ACP + acyl carrier protein + CO2  (cytosol)
   Genes: g.208650.CDS.1941 and g.208650.CDS.2410
   MetaNetX MNXR47562

33. 7-methyl-3-oxo-octanoyl-ACPNADP+ oxidoreductase (3OAR7M8), EC 1.1.1.100
   7-methyl-3-oxo-octanoyl-ACP + H+ + NADPH ⇌ 7-methyl-3-hydroxy-octanoyl-ACP + NADP+  (cytosol)
   Genes: g.208650.CDS.731 or g.208650.CDS.1668 or g.208650.CDS.1896 or g.208650.CDS.2316 or g.208650.CDS.2402
   MetaNetX MNXR27663

34. 7-methyl-3-hydroxy-octanoyl-ACP hydro-lyase (3HAD7M8), EC 4.2.1.59
   7-methyl-3-hydroxy-octanoyl-ACP → 7-methyl-trans-oct-2-enoyl-ACP + H2O  (cytosol)
   Genes: g.208650.CDS.802
   MetaNetX MNXR27664

35. 7-methyl-trans-oct-2-enoyl-ACPNAD+ oxidoreductase (A-specific) (EAR7M8x), EC 1.3.1.9
   7-methyl-trans-oct-2-enoyl-ACP + H+ + NADH → 7-methyl-octanoyl-ACP + NAD+  (cytosol)
   Genes: g.208650.CDS.2064
   MetaNetX MNXR27714

36. 7-methyl-octanoyl-ACPmalonyl-[acyl-carrier-protein] C-acyltransferase (decarboxylating) (3OAS7M8), EC 2.3.1.41
   7-methyl-octanoyl-ACP + H+ + Malonyl-[acyl-carrier protein] → 9-methyl-3-oxo-decanoyl-ACP + acyl carrier protein + CO2  (cytosol)
   Genes: g.208650.CDS.1941 and g.208650.CDS.2410
   MetaNetX MNXR47563

37. 9-methyl-3-oxo-decanoyl-ACPNADP+ oxidoreductase (3OAR9M10), EC 1.1.1.100
   9-methyl-3-oxo-decanoyl-ACP + H+ + NADPH ⇌ 9-methyl-3-hydroxy-decanoyl-ACP + NADP+  (cytosol)
   Genes: g.208650.CDS.1668 or g.208650.CDS.731 or g.208650.CDS.2316 or g.208650.CDS.1896 or g.208650.CDS.2402
   MetaNetX MNXR27667

38. 9-methyl-3-hydroxy-decanoyl-ACP hydro-lyase (3HAD9M10), EC 4.2.1.59
   9-methyl-3-hydroxy-decanoyl-ACP → 9-methyl-trans-dec-2-enoyl-ACP + H2O  (cytosol)
   Genes: g.208650.CDS.802
   MetaNetX MNXR27668

39. 9-methyl-trans-dec-2-enoyl-ACPNAD+ oxidoreductase (A-specific) (EAR9M10x), EC 1.3.1.9
   9-methyl-trans-dec-2-enoyl-ACP + H+ + NADH → 9-methyl-decanoyl-ACP + NAD+  (cytosol)
   Genes: g.208650.CDS.2064
   MetaNetX MNXR27715

40. 9-methyl-decanoyl-ACPmalonyl-[acyl-carrier-protein] C-acyltransferase (decarboxylating) (3OAS9M10), EC 2.3.1.41
   9-methyl-decanoyl-ACP + H+ + Malonyl-[acyl-carrier protein] → 11-methyl-3-oxo-dodecanoyl-ACP + acyl carrier protein + CO2  (cytosol)
   Genes: g.208650.CDS.1941 and g.208650.CDS.2410
   MetaNetX MNXR47564

41. 11-methyl-3-oxo-dodecanoyl-ACPNADP+ oxidoreductase (3OAR11M12), EC 1.1.1.100
   11-methyl-3-oxo-dodecanoyl-ACP + H+ + NADPH ⇌ 11-methyl-3-hydroxy-dodecanoyl-ACP + NADP+  (cytosol)
   Genes: g.208650.CDS.731 or g.208650.CDS.1668 or g.208650.CDS.1896 or g.208650.CDS.2316 or g.208650.CDS.2402
   MetaNetX MNXR27671

42. 11-methyl-3-hydroxy-dodecanoyl-ACP hydro-lyase (3HAD11M12), EC 4.2.1.59
   11-methyl-3-hydroxy-dodecanoyl-ACP → 11-methyl-trans-dodec-2-enoyl-ACP + H2O  (cytosol)
   Genes: g.208650.CDS.802
   MetaNetX MNXR27672

43. 11-methyl-trans-dodec-2-enoyl-ACPNAD+ oxidoreductase (A-specific) (EAR11M12x), EC 1.3.1.9
   11-methyl-trans-dodec-2-enoyl-ACP + H+ + NADH → 11-methyl-dodecanoyl-ACP + NAD+  (cytosol)
   Genes: g.208650.CDS.2064
   MetaNetX MNXR27716

44. 11-methyl-dodecanoyl-ACPmalonyl-[acyl-carrier-protein] C-acyltransferase (decarboxylating) (3OAS11M12), EC 2.3.1.41
   11-methyl-dodecanoyl-ACP + H+ + Malonyl-[acyl-carrier protein] → 13-methyl-3-oxo-tetra-decanoyl-ACP + acyl carrier protein + CO2  (cytosol)
   Genes: g.208650.CDS.2410 and g.208650.CDS.1941
   MetaNetX MNXR47565

45. 13-methyl-3-oxo-tetra-decanoyl-ACPNADP+ oxidoreductase (3OAR13M14), EC 1.1.1.100
   13-methyl-3-oxo-tetra-decanoyl-ACP + H+ + NADPH ⇌ 13-methyl-3-hydroxy-tetra-decanoyl-ACP + NADP+  (cytosol)
   Genes: g.208650.CDS.1668 or g.208650.CDS.731 or g.208650.CDS.2316 or g.208650.CDS.1896 or g.208650.CDS.2402
   MetaNetX MNXR27675

46. 13-methyl-3-hydroxy-tetra-decanoyl-ACP hydro-lyase (3HAD13M14), EC 4.2.1.59
   13-methyl-3-hydroxy-tetra-decanoyl-ACP → 13-methyl-trans-tetra-dec-2-enoyl-ACP + H2O  (cytosol)
   Genes: g.208650.CDS.802
   MetaNetX MNXR27676

47. 13-methyl-trans-tetra-dec-2-enoyl-ACPNAD+ oxidoreductase (A-specific) (EAR13M14x), EC 1.3.1.9
   13-methyl-trans-tetra-dec-2-enoyl-ACP + H+ + NADH → 13-methyl-tetra-decanoyl-ACP + NAD+  (cytosol)
   Genes: g.208650.CDS.2064
   MetaNetX MNXR27717

48. 13-methyl-tetra-decanoyl-ACPmalonyl-[acyl-carrier-protein] C-acyltransferase (decarboxylating) (3OAS13M14), EC 2.3.1.41
   13-methyl-tetra-decanoyl-ACP + H+ + Malonyl-[acyl-carrier protein] → 15-methyl-3-oxo-hexa-decanoyl-ACP + acyl carrier protein + CO2  (cytosol)
   Genes: g.208650.CDS.2410 and g.208650.CDS.1941
   MetaNetX MNXR47566

49. 15-methyl-3-oxo-hexa-decanoyl-ACPNADP+ oxidoreductase (3OAR15M16), EC 1.1.1.100
   15-methyl-3-oxo-hexa-decanoyl-ACP + H+ + NADPH ⇌ 15-methyl-3-hydroxy-hexa-decanoyl-ACP + NADP+  (cytosol)
   Genes: g.208650.CDS.2402 or g.208650.CDS.2316 or g.208650.CDS.1896 or g.208650.CDS.1668 or g.208650.CDS.731
   MetaNetX MNXR27679

50. 15-methyl-3-hydroxy-hexa-decanoyl-ACP hydro-lyase (3HAD15M16), EC 4.2.1.59
   15-methyl-3-hydroxy-hexa-decanoyl-ACP → 15-methyl-trans-hexa-dec-2-enoyl-ACP + H2O  (cytosol)
   Genes: g.208650.CDS.802
   MetaNetX MNXR27680

51. 15-methyl-trans-hexa-dec-2-enoyl-ACPNAD+ oxidoreductase (A-specific) (EAR15M16x), EC 1.3.1.9
   15-methyl-trans-hexa-dec-2-enoyl-ACP + H+ + NADH → 15-methyl-hexa-decanoyl-ACP + NAD+  (cytosol)
   Genes: g.208650.CDS.2064
   MetaNetX MNXR27718

52. 4-methyl-3-oxo-hexanoyl-ACPmalonyl-[acyl-carrier-protein] C-acyltransferase (decarboxylating) (3OAS4M3O6), EC 2.3.1.41
   2-methylbutanoyl-ACP,2-methylbutyryl-ACP + H+ + Malonyl-[acyl-carrier protein] → 4-methyl-3-oxo-hexanoyl-ACP + acyl carrier protein + CO2  (cytosol)
   Genes: g.208650.CDS.1941 and g.208650.CDS.2410
   MetaNetX MNXR47554

53. 4-methyl-3-oxo-hexanoyl-ACPNADP+ oxidoreductase (3OAR4M6), EC 1.1.1.100
   4-methyl-3-oxo-hexanoyl-ACP + H+ + NADPH ⇌ 4-methyl-3-hydroxy-hexanoyl-ACP + NADP+  (cytosol)
   Genes: g.208650.CDS.2402 or g.208650.CDS.1896 or g.208650.CDS.2316 or g.208650.CDS.731 or g.208650.CDS.1668
   MetaNetX MNXR27634

54. 4-methyl-3-hydroxy-hexanoyl-ACP hydro-lyase (3HAD4M6), EC 4.2.1.59
   4-methyl-3-hydroxy-hexanoyl-ACP → 4-methyl-trans-hex-2-enoyl-ACP + H2O  (cytosol)
   Genes: g.208650.CDS.802
   MetaNetX MNXR27635

55. 4-methyl-trans-hex-2-enoyl-ACPNAD+ oxidoreductase (A-specific) (EAR4M6x), EC 1.3.1.9
   4-methyl-trans-hex-2-enoyl-ACP + H+ + NADH → 4-methyl-hexanoyl-ACP + NAD+  (cytosol)
   Genes: g.208650.CDS.2064
   MetaNetX MNXR27707

56. 4-methyl-hexanoyl-ACPmalonyl-[acyl-carrier-protein] C-acyltransferase (decarboxylating) (3OAS4M6), EC 2.3.1.41
   4-methyl-hexanoyl-ACP + H+ + Malonyl-[acyl-carrier protein] → 6-methyl-3-oxo-octanoyl-ACP + acyl carrier protein + CO2  (cytosol)
   Genes: g.208650.CDS.1941 and g.208650.CDS.2410
   MetaNetX MNXR47555

57. 6-methyl-3-oxo-octanoyl-ACPNADP+ oxidoreductase (3OAR6M8), EC 1.1.1.100
   6-methyl-3-oxo-octanoyl-ACP + H+ + NADPH ⇌ 6-methyl-3-hydroxy-octanoyl-ACP + NADP+  (cytosol)
   Genes: g.208650.CDS.2402 or g.208650.CDS.1896 or g.208650.CDS.2316 or g.208650.CDS.731 or g.208650.CDS.1668
   MetaNetX MNXR27638

58. 6-methyl-3-hydroxy-octanoyl-ACP hydro-lyase (3HAD6M8), EC 4.2.1.59
   6-methyl-3-hydroxy-octanoyl-ACP → 6-methyl-trans-oct-2-enoyl-ACP + H2O  (cytosol)
   Genes: g.208650.CDS.802
   MetaNetX MNXR27639

59. 6-methyl-trans-oct-2-enoyl-ACPNAD+ oxidoreductase (A-specific) (EAR6M8x), EC 1.3.1.9
   6-methyl-trans-oct-2-enoyl-ACP + H+ + NADH → 6-methyl-octanoyl-ACP + NAD+  (cytosol)
   Genes: g.208650.CDS.2064
   MetaNetX MNXR27708

60. 6-methyl-octanoyl-ACPmalonyl-[acyl-carrier-protein] C-acyltransferase (decarboxylating) (3OAS6M8), EC 2.3.1.41
   6-methyl-octanoyl-ACP + H+ + Malonyl-[acyl-carrier protein] → 8-methyl-3-oxo-decanoyl-ACP + acyl carrier protein + CO2  (cytosol)
   Genes: g.208650.CDS.1941 and g.208650.CDS.2410
   MetaNetX MNXR47556

61. 8-methyl-3-oxo-decanoyl-ACPNADP+ oxidoreductase (3OAR8M10), EC 1.1.1.100
   8-methyl-3-oxo-decanoyl-ACP + H+ + NADPH ⇌ 8-methyl-3-hydroxy-decanoyl-ACP + NADP+  (cytosol)
   Genes: g.208650.CDS.1668 or g.208650.CDS.731 or g.208650.CDS.2316 or g.208650.CDS.1896 or g.208650.CDS.2402
   MetaNetX MNXR27642

62. 8-methyl-3-hydroxy-decanoyl-ACP hydro-lyase (3HAD8M10), EC 4.2.1.59
   8-methyl-3-hydroxy-decanoyl-ACP → 8-methyl-trans-dec-2-enoyl-ACP + H2O  (cytosol)
   Genes: g.208650.CDS.802
   MetaNetX MNXR27643

63. 8-methyl-trans-dec-2-enoyl-ACPNAD+ oxidoreductase (A-specific) (EAR8M10x), EC 1.3.1.9
   8-methyl-trans-dec-2-enoyl-ACP + H+ + NADH → 8-methyl-decanoyl-ACP + NAD+  (cytosol)
   Genes: g.208650.CDS.2064
   MetaNetX MNXR27709

64. 8-methyl-decanoyl-ACPmalonyl-[acyl-carrier-protein] C-acyltransferase (decarboxylating) (3OAS8M10), EC 2.3.1.41
   8-methyl-decanoyl-ACP + H+ + Malonyl-[acyl-carrier protein] → 10-methyl-3-oxo-dodecanoyl-ACP + acyl carrier protein + CO2  (cytosol)
   Genes: g.208650.CDS.1941 and g.208650.CDS.2410
   MetaNetX MNXR47557

65. 10-methyl-3-oxo-dodecanoyl-ACPNADP+ oxidoreductase (3OAR10M12), EC 1.1.1.100
   10-methyl-3-oxo-dodecanoyl-ACP + H+ + NADPH ⇌ 10-methyl-3-hydroxy-dodecanoyl-ACP + NADP+  (cytosol)
   Genes: g.208650.CDS.1896 or g.208650.CDS.2316 or g.208650.CDS.2402 or g.208650.CDS.731 or g.208650.CDS.1668
   MetaNetX MNXR27646

66. 10-methyl-3-hydroxy-dodecanoyl-ACP hydro-lyase (3HAD10M12), EC 4.2.1.59
   10-methyl-3-hydroxy-dodecanoyl-ACP → 10-methyl-trans-dodec-2-enoyl-ACP + H2O  (cytosol)
   Genes: g.208650.CDS.802
   MetaNetX MNXR27647

67. 10-methyl-trans-dodec-2-enoyl-ACPNAD+ oxidoreductase (A-specific) (EAR10M12x), EC 1.3.1.9
   10-methyl-trans-dodec-2-enoyl-ACP + H+ + NADH → 10-methyl-dodecanoyl-ACP + NAD+  (cytosol)
   Genes: g.208650.CDS.2064
   MetaNetX MNXR27710

68. 10-methyl-dodecanoyl-ACPmalonyl-[acyl-carrier-protein] C-acyltransferase (decarboxylating) (3OAS10M12), EC 2.3.1.41
   10-methyl-dodecanoyl-ACP + H+ + Malonyl-[acyl-carrier protein] → 12-methyl-3-oxo-tetra-decanoyl-ACP + acyl carrier protein + CO2  (cytosol)
   Genes: g.208650.CDS.2410 and g.208650.CDS.1941
   MetaNetX MNXR47558

69. 12-methyl-3-oxo-tetra-decanoyl-ACPNADP+ oxidoreductase (3OAR12M14), EC 1.1.1.100
   12-methyl-3-oxo-tetra-decanoyl-ACP + H+ + NADPH ⇌ 12-methyl-3-hydroxy-tetra-decanoyl-ACP + NADP+  (cytosol)
   Genes: g.208650.CDS.2316 or g.208650.CDS.1896 or g.208650.CDS.2402 or g.208650.CDS.1668 or g.208650.CDS.731
   MetaNetX MNXR27650

70. 12-methyl-3-hydroxy-tetra-decanoyl-ACP hydro-lyase (3HAD12M14), EC 4.2.1.59
   12-methyl-3-hydroxy-tetra-decanoyl-ACP → 12-methyl-trans-tetra-dec-2-enoyl-ACP + H2O  (cytosol)
   Genes: g.208650.CDS.802
   MetaNetX MNXR27651

71. 12-methyl-trans-tetra-dec-2-enoyl-ACPNAD+ oxidoreductase (A-specific) (EAR12M14x), EC 1.3.1.9
   12-methyl-trans-tetra-dec-2-enoyl-ACP + H+ + NADH → 12-methyl-tetra-decanoyl-ACP + NAD+  (cytosol)
   Genes: g.208650.CDS.2064
   MetaNetX MNXR27711

72. 12-methyl-tetra-decanoyl-ACPmalonyl-[acyl-carrier-protein] C-acyltransferase (decarboxylating) (3OAS12M14), EC 2.3.1.41
   12-methyl-tetra-decanoyl-ACP + H+ + Malonyl-[acyl-carrier protein] → 14-methyl-3-oxo-hexa-decanoyl-ACP + acyl carrier protein + CO2  (cytosol)
   Genes: g.208650.CDS.2410 and g.208650.CDS.1941
   MetaNetX MNXR47559

73. 14-methyl-3-oxo-hexa-decanoyl-ACPNADP+ oxidoreductase (3OAR14M16), EC 1.1.1.100
   14-methyl-3-oxo-hexa-decanoyl-ACP + H+ + NADPH ⇌ 14-methyl-3-hydroxy-hexa-decanoyl-ACP + NADP+  (cytosol)
   Genes: g.208650.CDS.2402 or g.208650.CDS.1896 or g.208650.CDS.2316 or g.208650.CDS.731 or g.208650.CDS.1668
   MetaNetX MNXR27654

74. 14-methyl-3-hydroxy-hexa-decanoyl-ACP hydro-lyase (3HAD14M16), EC 4.2.1.59
   14-methyl-3-hydroxy-hexa-decanoyl-ACP → 14-methyl-trans-hexa-dec-2-enoyl-ACP + H2O  (cytosol)
   Genes: g.208650.CDS.802
   MetaNetX MNXR27655

75. 14-methyl-trans-hexa-dec-2-enoyl-ACPNAD+ oxidoreductase (A-specific) (EAR14M16x), EC 1.3.1.9
   14-methyl-trans-hexa-dec-2-enoyl-ACP + H+ + NADH → 14-methyl-hexa-decanoyl-ACP + NAD+  (cytosol)
   Genes: g.208650.CDS.2064
   MetaNetX MNXR27712

76. acyl-CoA dehydrogenase (octanoyl-CoA), reversed (ACOAD3rev), EC 1.3.8.7, 1.3.8.8
   H+ + NADH + trans-Oct-2-enoyl-CoA → NAD+ + Octanoyl-CoA (n-C8:0CoA)  (cytosol)
   Genes: g.208650.CDS.286
   MetaNetX MNXR415

77. acyl-CoA dehydrogenase (decanoyl-CoA), reversed (ACOAD4rev), EC 1.3.8.7, 1.3.8.8
   trans-Dec-2-enoyl-CoA + H+ + NADH → Decanoyl-CoA (n-C10:0CoA) + NAD+  (cytosol)
   Genes: g.208650.CDS.286
   MetaNetX MNXR417

78. acyl-CoA dehydrogenase (dodecanoyl-CoA), reversed (ACOAD5rev), EC 1.3.8.7, 1.3.8.8
   trans-Dodec-2-enoyl-CoA + H+ + NADH → Dodecanoyl-CoA (n-C12:0CoA) + NAD+  (cytosol)
   Genes: g.208650.CDS.286
   MetaNetX MNXR419

79. acyl-CoA dehydrogenase (tetradecanoyl-CoA), reversed (ACOAD6rev), EC 1.3.8.7, 1.3.8.8
   H+ + NADH + trans-Tetradec-2-enoyl-CoA → NAD+ + Tetradecanoyl-CoA (n-C14:0CoA)  (cytosol)
   Genes: g.208650.CDS.286
   MetaNetX MNXR421

80. acyl-CoA dehydrogenase (hexadecanoyl-CoA), irreversible (ACOAD7i), EC 1.3.8.7, 1.3.8.8
   H+ + trans-Hexadec-2-enoyl-CoA + NADH → NAD+ + Palmitoyl-CoA (n-C16:0CoA)  (cytosol)
   Genes: g.208650.CDS.286
   MetaNetX MNXR423

81. enoyl-[acyl-carrier-protein] reductase (NADH) (n-C12:1) (EAR121x), EC 1.3.1.9
   H+ + NADH + trans-3-cis-5-dodecenoyl-[acyl-carrier protein] → cis-dodec-5-enoyl-[acyl-carrier protein] (n-C12:1) + NAD+  (cytosol)

82. 3-oxoacyl-[acyl-carrier-protein] synthase (n-C14:1) (3OAS141), EC 2.3.1.41
   cis-dodec-5-enoyl-[acyl-carrier protein] (n-C12:1) + H+ + Malonyl-[acyl-carrier protein] → 3-oxo-cis-myristol-7-eoyl-[acyl-carrier protein] + acyl carrier protein + CO2  (cytosol)

83. 3-hydroxyacyl-CoA dehydrogenase (acetoacetyl-CoA) (HACD1), EC 1.1.1.35
   Acetoacetyl-CoA + H+ + NADH ⇌ (S)-3-hydroxybutanoyl-CoA(4-) + NAD+  (cytosol)
   Genes: ((g.208650.CDS.1351 or g.208650.CDS.817) and unknown gene) or (g.208650.CDS.817 or g.208650.CDS.1351)
   MetaNetX MNXR2899

84. 3-hydroxyacyl-CoA dehydrogenase (3-oxohexanoyl-CoA) (HACD2), EC 1.1.1.35
   3-Oxohexanoyl-CoA + H+ + NADH ⇌ (S)-3-Hydroxyhexanoyl-CoA + NAD+  (cytosol)
   Genes: ((g.208650.CDS.1351 or g.208650.CDS.817) and unknown gene) or (g.208650.CDS.1351 or g.208650.CDS.817)
   MetaNetX MNXR2901

85. 3-hydroxyacyl-CoA dehydrogenase (3-oxooctanoyl-CoA) (HACD3), EC 1.1.1.35
   3-Oxooctanoyl-CoA + H+ + NADH ⇌ (S)-3-Hydroxyoctanoyl-CoA + NAD+  (cytosol)
   Genes: (unknown gene and (g.208650.CDS.817 or g.208650.CDS.1351)) or (g.208650.CDS.817 or g.208650.CDS.1351)
   MetaNetX MNXR2902

86. 3-hydroxyacyl-CoA dehydrogenase (3-oxodecanoyl-CoA) (HACD4), EC 1.1.1.35
   3-Oxodecanoyl-CoA + H+ + NADH ⇌ (S)-3-Hydroxydecanoyl-CoA + NAD+  (cytosol)
   Genes: (unknown gene and (g.208650.CDS.1351 or g.208650.CDS.817)) or (g.208650.CDS.1351 or g.208650.CDS.817)
   MetaNetX MNXR2903

87. 3-hydroxyacyl-CoA dehydrogenase (3-oxododecanoyl-CoA) (HACD5), EC 1.1.1.35
   3-Oxododecanoyl-CoA + H+ + NADH ⇌ (S)-3-Hydroxydodecanoyl-CoA + NAD+  (cytosol)
   Genes: ((g.208650.CDS.817 or g.208650.CDS.1351) and unknown gene) or (g.208650.CDS.1351 or g.208650.CDS.817)
   MetaNetX MNXR2904

88. 3-hydroxyacyl-CoA dehydrogenase (3-oxotetradecanoyl-CoA) (HACD6), EC 1.1.1.35
   3-Oxotetradecanoyl-CoA + H+ + NADH ⇌ (S)-3-Hydroxytetradecanoyl-CoA + NAD+  (cytosol)
   Genes: (unknown gene and (g.208650.CDS.817 or g.208650.CDS.1351)) or (g.208650.CDS.817 or g.208650.CDS.1351)
   MetaNetX MNXR2905

89. 3-hydroxyacyl-CoA dehydrogenase (3-oxohexadecanoyl-CoA) (HACD7), EC 1.1.1.35
   3-oxopalmitoyl-CoA(4-) + H+ + NADH ⇌ (S)-3-Hydroxyhexadecanoyl-CoA + NAD+  (cytosol)
   Genes: (unknown gene and (g.208650.CDS.817 or g.208650.CDS.1351)) or (g.208650.CDS.817 or g.208650.CDS.1351)
   MetaNetX MNXR2906

90. 3-hydroxyacyl-CoA dehydrogenase (2-Methylacetoacetyl-CoA) (HACD9), EC 1.1.1.35
   (2S,3S)-3-hydroxy-2-methylbutanoyl-CoA(4-) + NAD+ ⇌ 2-methylacetoacetyl-CoA(4-) + H+ + NADH  (cytosol)
   Genes: (unknown gene and (g.208650.CDS.817 or g.208650.CDS.1351)) or (g.208650.CDS.1351 or g.208650.CDS.817)
   MetaNetX MNXR2909

91. 3-hydroxyadipyl-CoA dehydrogenase (NADH) (HADPCOADH3), EC 1.1.1.35
   (3S)-3-Hydroxyadipyl-CoA + NAD+ → H+ + NADH + 3-Oxoadipyl-CoA  (cytosol)
   Genes: ((g.208650.CDS.1351 or g.208650.CDS.817) and unknown gene) or (g.208650.CDS.1351 or g.208650.CDS.817)
   MetaNetX MNXR60328

92. beta-ketoacyl-ACP synthase (KAS14), EC 2.3.1.41
   Acetyl-ACP + H+ + Malonyl-[acyl-carrier protein] → acyl carrier protein + Acetoacetyl-ACP + CO2  (cytosol)
   Genes: g.208650.CDS.1941 and g.208650.CDS.2410
   MetaNetX MNXR83172

93. 3-oxoacyl-[acyl-carrier-protein] reductase (n-C4:0) (3OAR40), EC 1.1.1.100
   Acetoacetyl-ACP + H+ + NADPH ⇌ (3R)-3-Hydroxyacyl-[acyl-carrier protein] + NADP+  (cytosol)
   Genes: g.208650.CDS.2316 or g.208650.CDS.1896 or g.208650.CDS.2402 or g.208650.CDS.1668 or g.208650.CDS.731
   MetaNetX MNXR74285

94. 3-hydroxyacyl-[acyl-carrier-protein] dehydratase (n-C4:0) (3HAD40), EC 4.2.1.59
   (3R)-3-Hydroxyacyl-[acyl-carrier protein] → But-2-enoyl-[acyl-carrier protein] + H2O  (cytosol)
   Genes: g.208650.CDS.802
   MetaNetX MNXR71008

95. enoyl-[acyl-carrier-protein] reductase (NADH) (n-C4:0) (EAR40x), EC 1.3.1.9
   But-2-enoyl-[acyl-carrier protein] + H+ + NADH → Butyryl-ACP (n-C4:0ACP) + NAD+  (cytosol)
   Genes: g.208650.CDS.2064

96. 3-oxoacyl-[acyl-carrier-protein] synthase (n-C6:0) (3OAS60), EC 2.3.1.41
   Butyryl-ACP (n-C4:0ACP) + H+ + Malonyl-[acyl-carrier protein] → 3-Oxohexanoyl-[acyl-carrier protein] + acyl carrier protein + CO2  (cytosol)
   Genes: g.208650.CDS.1941 and g.208650.CDS.2410
   MetaNetX MNXR81385

97. 3-oxoacyl-[acyl-carrier-protein] reductase (n-C6:0) (3OAR60), EC 1.1.1.100
   3-Oxohexanoyl-[acyl-carrier protein] + H+ + NADPH ⇌ (R)-3-Hydroxyhexanoyl-[acyl-carrier protein] + NADP+  (cytosol)
   Genes: g.208650.CDS.1668 or g.208650.CDS.731 or g.208650.CDS.2316 or g.208650.CDS.1896 or g.208650.CDS.2402
   MetaNetX MNXR68190

98. 3-hydroxyacyl-[acyl-carrier-protein] dehydratase (n-C6:0) (3HAD60), EC 4.2.1.59
   (R)-3-Hydroxyhexanoyl-[acyl-carrier protein] → H2O + trans-Hex-2-enoyl-[acyl-carrier protein]  (cytosol)
   Genes: g.208650.CDS.802
   MetaNetX MNXR68177

99. enoyl-[acyl-carrier-protein] reductase (NADH) (n-C6:0) (EAR60x), EC 1.3.1.9
   H+ + NADH + trans-Hex-2-enoyl-[acyl-carrier protein] → Hexanoyl-ACP (n-C6:0ACP) + NAD+  (cytosol)
   Genes: g.208650.CDS.2064
   MetaNetX MNXR68780

100. 3-oxoacyl-[acyl-carrier-protein] synthase (n-C8:0) (3OAS80), EC 2.3.1.41
   H+ + Hexanoyl-ACP (n-C6:0ACP) + Malonyl-[acyl-carrier protein] → 3-Oxooctanoyl-[acyl-carrier protein] + acyl carrier protein + CO2  (cytosol)
   Genes: g.208650.CDS.2410 and g.208650.CDS.1941
   MetaNetX MNXR81386

101. 3-oxoacyl-[acyl-carrier-protein] reductase (n-C8:0) (3OAR80), EC 1.1.1.100
   3-Oxooctanoyl-[acyl-carrier protein] + H+ + NADPH ⇌ (R)-3-Hydroxyoctanoyl-[acyl-carrier protein] + NADP+  (cytosol)
   Genes: g.208650.CDS.2316 or g.208650.CDS.1896 or g.208650.CDS.2402 or g.208650.CDS.1668 or g.208650.CDS.731
   MetaNetX MNXR68191

102. 3-hydroxyacyl-[acyl-carrier-protein] dehydratase (n-C8:0) (3HAD80), EC 4.2.1.59
   (R)-3-Hydroxyoctanoyl-[acyl-carrier protein] → H2O + trans-Oct-2-enoyl-[acyl-carrier protein]  (cytosol)
   Genes: g.208650.CDS.802
   MetaNetX MNXR68178

103. enoyl-[acyl-carrier-protein] reductase (NADH) (n-C8:0) (EAR80x), EC 1.3.1.9
   H+ + NADH + trans-Oct-2-enoyl-[acyl-carrier protein] → NAD+ + Octanoyl-ACP (n-C8:0ACP)  (cytosol)
   Genes: g.208650.CDS.2064
   MetaNetX MNXR68782

104. 3-oxoacyl-[acyl-carrier-protein] synthase (n-C10:0) (3OAS100), EC 2.3.1.41
   H+ + Malonyl-[acyl-carrier protein] + Octanoyl-ACP (n-C8:0ACP) → 3-Oxodecanoyl-[acyl-carrier protein] + acyl carrier protein + CO2  (cytosol)
   Genes: g.208650.CDS.1941 and g.208650.CDS.2410
   MetaNetX MNXR81380

105. 3-oxoacyl-[acyl-carrier-protein] reductase (n-C10:0) (3OAR100), EC 1.1.1.100
   3-Oxodecanoyl-[acyl-carrier protein] + H+ + NADPH ⇌ (R)-3-Hydroxydecanoyl-[acyl-carrier protein] + NADP+  (cytosol)
   Genes: g.208650.CDS.1668 or g.208650.CDS.731 or g.208650.CDS.2402 or g.208650.CDS.2316 or g.208650.CDS.1896
   MetaNetX MNXR68183

106. 3-hydroxyacyl-[acyl-carrier-protein] dehydratase (n-C10:0) (3HAD100), EC 4.2.1.59
   (R)-3-Hydroxydecanoyl-[acyl-carrier protein] → H2O + trans-Dec-2-enoyl-[acyl-carrier protein]  (cytosol)
   Genes: g.208650.CDS.802
   MetaNetX MNXR68167

107. enoyl-[acyl-carrier-protein] reductase (NADH) (n-C10:0) (EAR100x), EC 1.3.1.9
   H+ + NADH + trans-Dec-2-enoyl-[acyl-carrier protein] → Decanoyl-ACP (n-C10:0ACP) + NAD+  (cytosol)
   Genes: g.208650.CDS.2064
   MetaNetX MNXR68768

108. 3-oxoacyl-[acyl-carrier-protein] synthase (n-C12:0) (3OAS120), EC 2.3.1.41
   Decanoyl-ACP (n-C10:0ACP) + H+ + Malonyl-[acyl-carrier protein] → 3-Oxododecanoyl-[acyl-carrier protein] + acyl carrier protein + CO2  (cytosol)
   Genes: g.208650.CDS.1941 and g.208650.CDS.2410
   MetaNetX MNXR81381

109. 3-oxoacyl-[acyl-carrier-protein] reductase (n-C12:0) (3OAR120), EC 1.1.1.100
   3-Oxododecanoyl-[acyl-carrier protein] + H+ + NADPH ⇌ (R)-3-Hydroxydodecanoyl-[acyl-carrier protein] + NADP+  (cytosol)
   Genes: g.208650.CDS.1668 or g.208650.CDS.731 or g.208650.CDS.2402 or g.208650.CDS.2316 or g.208650.CDS.1896
   MetaNetX MNXR68184

110. 3-hydroxyacyl-[acyl-carrier-protein] dehydratase (n-C12:0) (3HAD120), EC 4.2.1.59
   (R)-3-Hydroxydodecanoyl-[acyl-carrier protein] → H2O + trans-Dodec-2-enoyl-[acyl-carrier protein]  (cytosol)
   Genes: g.208650.CDS.802
   MetaNetX MNXR68168

111. enoyl-[acyl-carrier-protein] reductase (NADH) (n-C12:0) (EAR120x), EC 1.3.1.9
   H+ + NADH + trans-Dodec-2-enoyl-[acyl-carrier protein] → Dodecanoyl-ACP (n-C12:0ACP) + NAD+  (cytosol)
   Genes: g.208650.CDS.2064
   MetaNetX MNXR68770

112. 3-oxoacyl-[acyl-carrier-protein] synthase (n-C14:0) (3OAS140), EC 2.3.1.41
   Dodecanoyl-ACP (n-C12:0ACP) + H+ + Malonyl-[acyl-carrier protein] → 3-Oxotetradecanoyl-[acyl-carrier protein] + acyl carrier protein + CO2  (cytosol)
   Genes: g.208650.CDS.2410 and g.208650.CDS.1941
   MetaNetX MNXR81382

113. 3-oxoacyl-[acyl-carrier-protein] reductase (n-C14:0) (3OAR140), EC 1.1.1.100
   3-Oxotetradecanoyl-[acyl-carrier protein] + H+ + NADPH ⇌ (R)-3-Hydroxytetradecanoyl-[acyl-carrier protein] + NADP+  (cytosol)
   Genes: g.208650.CDS.1668 or g.208650.CDS.731 or g.208650.CDS.2402 or g.208650.CDS.2316 or g.208650.CDS.1896
   MetaNetX MNXR68185

114. 3-hydroxyacyl-[acyl-carrier-protein] dehydratase (n-C14:0) (3HAD140), EC 4.2.1.59
   (R)-3-Hydroxytetradecanoyl-[acyl-carrier protein] → H2O + trans-Tetradec-2-enoyl-[acyl-carrier protein]  (cytosol)
   Genes: g.208650.CDS.802
   MetaNetX MNXR68170

115. enoyl-[acyl-carrier-protein] reductase (NADH) (n-C14:0) (EAR140x), EC 1.3.1.9
   H+ + NADH + trans-Tetradec-2-enoyl-[acyl-carrier protein] → Myristoyl-ACP (n-C14:0ACP) + NAD+  (cytosol)
   Genes: g.208650.CDS.2064
   MetaNetX MNXR68773

116. 3-oxoacyl-[acyl-carrier-protein] synthase (n-C16:0) (3OAS160), EC 2.3.1.41
   H+ + Malonyl-[acyl-carrier protein] + Myristoyl-ACP (n-C14:0ACP) → 3-Oxohexadecanoyl-[acyl-carrier protein] + acyl carrier protein + CO2  (cytosol)
   Genes: g.208650.CDS.2410 and g.208650.CDS.1941
   MetaNetX MNXR81383

117. 3-oxoacyl-[acyl-carrier-protein] reductase (n-C16:0) (3OAR160), EC 1.1.1.100
   3-Oxohexadecanoyl-[acyl-carrier protein] + H+ + NADPH ⇌ R-3-hydroxypalmitoyl-[acyl-carrier protein] + NADP+  (cytosol)
   Genes: g.208650.CDS.1668 or g.208650.CDS.731 or g.208650.CDS.2402 or g.208650.CDS.2316 or g.208650.CDS.1896
   MetaNetX MNXR68186

118. 3-hydroxyacyl-[acyl-carrier-protein] dehydratase (n-C16:0) (3HAD160), EC 4.2.1.59
   R-3-hydroxypalmitoyl-[acyl-carrier protein] → H2O + trans-Hexadec-2-enoyl-[acyl-carrier protein]  (cytosol)
   Genes: g.208650.CDS.802
   MetaNetX MNXR68172

119. enoyl-[acyl-carrier-protein] reductase (NADH) (n-C16:0) (EAR160x), EC 1.3.1.9
   H+ + NADH + trans-Hexadec-2-enoyl-[acyl-carrier protein] → NAD+ + Palmitoyl-ACP (n-C16:0ACP)  (cytosol)
   Genes: g.208650.CDS.2064
   MetaNetX MNXR74372

120. 3-oxoacyl-[acyl-carrier-protein] synthase (n-C18:0) (3OAS180), EC 2.3.1.41
   H+ + Malonyl-[acyl-carrier protein] + Palmitoyl-ACP (n-C16:0ACP) → 3-Oxooctadecanoyl-[acyl-carrier protein] + acyl carrier protein + CO2  (cytosol)
   Genes: g.208650.CDS.2410 and g.208650.CDS.1941
   MetaNetX MNXR79893

121. 3-oxoacyl-[acyl-carrier-protein] reductase (n-C18:0) (3OAR180), EC 1.1.1.100
   3-Oxooctadecanoyl-[acyl-carrier protein] + H+ + NADPH ⇌ (R)-3-Hydroxyoctadecanoyl-[acyl-carrier protein] + NADP+  (cytosol)
   Genes: g.208650.CDS.731 or g.208650.CDS.1668 or g.208650.CDS.1896 or g.208650.CDS.2316 or g.208650.CDS.2402
   MetaNetX MNXR27735

122. 3-hydroxyacyl-[acyl-carrier-protein] dehydratase (n-C18:0) (3HAD180), EC 4.2.1.59
   (R)-3-Hydroxyoctadecanoyl-[acyl-carrier protein] → H2O + trans-octadec-2-enoyl-[acyl-carrier protein]  (cytosol)
   Genes: g.208650.CDS.802
   MetaNetX MNXR27736

123. enoyl-[acyl-carrier-protein] reductase (NADH) (n-C18:0) (EAR180x), EC 1.3.1.9
   H+ + NADH + trans-octadec-2-enoyl-[acyl-carrier protein] → NAD+ + Octadecanoyl-ACP (n-C18:0ACP)  (cytosol)
   Genes: g.208650.CDS.2064
   MetaNetX MNXR27738

Genes: g.208650.CDS.802, g.208650.CDS.1668, g.208650.CDS.731, g.208650.CDS.2402, g.208650.CDS.2316, g.208650.CDS.1896, g.208650.CDS.1941, g.208650.CDS.2410, g.208650.CDS.286, g.208650.CDS.2064, g.208650.CDS.1351, g.208650.CDS.817